One subsystem of Generated by homology with MetaCyc database (JunGeng/Microbiota-D3), a genome-scale metabolic model of Bilophila wadsworthia ATCC 49260: 5 reactions and 6 genes.

1. glutamate-1-semialdehyde aminotransferase;glutamate-1-semialdehyde 2,1-aminomutase, EC 5.4.3.8
   (S)-4-amino-5-oxopentanoate => 5-aminolevulinate  (system)
   Genes: WP_005028414.1
   Rhea 14265; KEGG R02272

2. porphobilinogen synthase, EC 4.2.1.24
   2 5-aminolevulinate => porphobilinogen + H+ + 2 H2O  (system)
   Genes: WP_005025507.1
   Rhea 24064; KEGG R00036

3. porphobilinogen deaminase;hydroxymethylbilane synthase, EC 2.5.1.61
   4 porphobilinogen + H2O => 4 ammonium + preuroporphyrinogen  (system)
   Genes: WP_005028836.1
   Rhea 13185; KEGG R00084

4. glutamatemdashtRNA ligase;glutamyl-tRNAGlu synthetase, EC 6.1.1.17
   ATP + L-glutamate + GLT-tRNAs => AMP + Charged-GLT-tRNAs + diphosphate  (system)
   Genes: WP_005026263.1 or WP_029436845.1
   Rhea 23541; KEGG R05578

5. glutamyl-tRNA reductase, EC 1.2.1.70
   Charged-GLT-tRNAs + NADPH + H+ => GLT-tRNAs + (S)-4-amino-5-oxopentanoate + NADP+  (system)
   Genes: WP_029434918.1
   Rhea 12346; KEGG R04109

Genes: WP_005028414.1, WP_005026263.1, WP_029436845.1, WP_029434918.1, WP_005025507.1, WP_005028836.1

Subsystem: tetrapyrrole biosynthesis I (from glutamate)